2-Oxocarboxylic acid metabolism - Pseudomonas fulva
KEGG pathway pfv01210
Organism: Pseudomonas fulva (Prokaryotes > Bacteria > other Gammaproteobacteria > Pseudomonas)
The steps and any description are KEGG's general ones. This genome's genes are matched to them by orthology.
Class: Pathway map

2-Oxocarboxylic acids, also called 2-oxo acids and alpha-keto acids, are the most elementary set of metabolites that includes pyruvate (2-oxopropanoate), 2-oxobutanoate, oxaloacetate (2-oxosuccinate) and 2-oxoglutarate. This diagram illustrates the architecture of chain extension and modification reaction modules for 2-oxocarboxylic acids. The chain extension module RM001 is a tricarboxylic pathway where acetyl-CoA derived carbon is used to extend the chain length by one. The chain modification modules RM002 (including RM032) and RM033, together with a reductive amination step (RC00006 or RC00036), generate basic and branched-chain amino acids, respectively. The modification module RM030 is used in the biosynthesis of glucosinolates, a class of plant secondary metabolites, for conversion to oxime followed by addition of thio-glucose moiety. Furthermore, the chain extension from 2-oxoadipate to 2-oxosuberate is followed by coenzyme B biosynthesis in methonogenic archaea.

Valine/isoleucine biosynthesis, pyruvate => valine / 2-oxobutanoate => isoleucine (module M00019, complete in this genome)
(1) Pyruvate => (S)-2-Acetolactate. (S)-2-Acetolactate + CO2 <=> 2 Pyruvate (R00226, EC 2.2.1.6). Catalysed by acetolactate synthase I/II/III large subunit: Psefu_0861; acetolactate synthase I/III small subunit: Psefu_0862.
(2) (S)-2-Acetolactate <=> 3-Hydroxy-3-methyl-2-oxobutanoic acid (R05071, EC 1.1.1.86). Catalysed by ketol-acid reductoisomerase: Psefu_0864.
(3) 3-Hydroxy-3-methyl-2-oxobutanoic acid => (R)-2,3-Dihydroxy-3-methylbutanoate. (R)-2,3-Dihydroxy-3-methylbutanoate + NADP+ <=> 3-Hydroxy-3-methyl-2-oxobutanoic acid + NADPH + H+ (R04440, EC 1.1.1.86). Catalysed by ketol-acid reductoisomerase: Psefu_0864.
Alternative to steps 2-3: (S)-2-Acetolactate => (R)-2,3-Dihydroxy-3-methylbutanoate. (R)-2,3-Dihydroxy-3-methylbutanoate + NADP+ <=> (S)-2-Acetolactate + NADPH + H+ (R04439, EC 1.1.1.86). Catalysed by ketol-acid reductoisomerase: Psefu_0864.
(4) (R)-2,3-Dihydroxy-3-methylbutanoate => 3-Methyl-2-oxobutanoic acid. (R)-2,3-Dihydroxy-3-methylbutanoate <=> 3-Methyl-2-oxobutanoic acid + H2O (R04441, EC 4.2.1.9). Catalysed by dihydroxy-acid dehydratase: Psefu_0151.
(5) 3-Methyl-2-oxobutanoic acid <=> L-Valine. L-Valine + 2-Oxoglutarate <=> 3-Methyl-2-oxobutanoic acid + L-Glutamate (R01214, EC 2.6.1.42). Catalysed by branched-chain amino acid aminotransferase: Psefu_1539.
(6) New starting compound: 2-Oxobutanoate => (S)-2-Aceto-2-hydroxybutanoate. Pyruvate + 2-Oxobutanoate <=> (S)-2-Aceto-2-hydroxybutanoate + CO2 (R08648, EC 2.2.1.6). Catalysed by acetolactate synthase I/II/III large subunit: Psefu_0861; acetolactate synthase I/III small subunit: Psefu_0862.
(7) (S)-2-Aceto-2-hydroxybutanoate <=> (R)-3-Hydroxy-3-methyl-2-oxopentanoate (R05069, EC 1.1.1.86). Catalysed by ketol-acid reductoisomerase: Psefu_0864.
(8) (R)-3-Hydroxy-3-methyl-2-oxopentanoate => (R)-2,3-Dihydroxy-3-methylpentanoate. (R)-2,3-Dihydroxy-3-methylpentanoate + NADP+ <=> (R)-3-Hydroxy-3-methyl-2-oxopentanoate + NADPH + H+ (R05068, EC 1.1.1.86). Catalysed by ketol-acid reductoisomerase: Psefu_0864.
(9) (R)-2,3-Dihydroxy-3-methylpentanoate => (S)-3-Methyl-2-oxopentanoic acid. (R)-2,3-Dihydroxy-3-methylpentanoate <=> (S)-3-Methyl-2-oxopentanoic acid + H2O (R05070, EC 4.2.1.9). Catalysed by dihydroxy-acid dehydratase: Psefu_0151.
(10) (S)-3-Methyl-2-oxopentanoic acid <=> L-Isoleucine. L-Isoleucine + 2-Oxoglutarate <=> (S)-3-Methyl-2-oxopentanoic acid + L-Glutamate (R02199, EC 2.6.1.42). Catalysed by branched-chain amino acid aminotransferase: Psefu_1539.

Citrate cycle, first carbon oxidation, oxaloacetate => 2-oxoglutarate (module M00010, complete in this genome)
(1) Oxaloacetate + Acetyl-CoA => Citrate. Citrate + CoA <=> Acetyl-CoA + H2O + Oxaloacetate (R00351, EC 2.3.3.1, 2.3.3.5). Catalysed by citrate synthase: Psefu_2498; 2-methylcitrate synthase: Psefu_2540.
(2) Citrate => Isocitrate. Citrate <=> cis-Aconitate + H2O (R01325, EC 4.2.1.3). Catalysed by aconitate hydratase: Psefu_2848; aconitate hydratase 2 / 2-methylisocitrate dehydratase: Psefu_2443. Then: Isocitrate <=> cis-Aconitate + H2O (R01900, EC 4.2.1.3). Catalysed by aconitate hydratase: Psefu_2848; aconitate hydratase 2 / 2-methylisocitrate dehydratase: Psefu_2443. Alternatively: Citrate <=> Isocitrate (R01324, EC 4.2.1.3). Catalysed by aconitate hydratase: Psefu_2848; aconitate hydratase 2 / 2-methylisocitrate dehydratase: Psefu_2443.
(3) Isocitrate => 2-Oxoglutarate. Isocitrate + NADP+ <=> Oxalosuccinate + NADPH + H+ (R01899, EC 1.1.1.42). Catalysed by isocitrate dehydrogenase: Psefu_2325. Then: Oxalosuccinate <=> 2-Oxoglutarate + CO2 (R00268, EC 1.1.1.42). Catalysed by isocitrate dehydrogenase: Psefu_2325. Alternatively: Isocitrate + NADP+ <=> 2-Oxoglutarate + CO2 + NADPH + H+ (R00267, EC 1.1.1.42). Catalysed by isocitrate dehydrogenase: Psefu_2325.

Ornithine biosynthesis, glutamate => ornithine (module M00028, complete in this genome)
(1) L-Glutamate => N-Acetyl-L-glutamate. Acetyl-CoA + L-Glutamate <=> CoA + N-Acetyl-L-glutamate (R00259, EC 2.3.1.1). Catalysed by glutamate N-acetyltransferase / amino-acid N-acetyltransferase: Psefu_3555; amino-acid N-acetyltransferase: Psefu_0511; N-acetylglutamate synthase: Psefu_1243.
(2) N-Acetyl-L-glutamate => N-Acetyl-L-glutamate 5-phosphate. ATP + N-Acetyl-L-glutamate <=> ADP + N-Acetyl-L-glutamate 5-phosphate (R02649, EC 2.7.2.8). Catalysed by acetylglutamate kinase: Psefu_4307.
(3) N-Acetyl-L-glutamate 5-phosphate => N-Acetyl-L-glutamate 5-semialdehyde. N-Acetyl-L-glutamate 5-semialdehyde + Orthophosphate + NADP+ <=> N-Acetyl-L-glutamate 5-phosphate + NADPH + H+ (R03443, EC 1.2.1.38). Catalysed by N-acetyl-gamma-glutamyl-phosphate reductase: Psefu_1338.
(4) N-Acetyl-L-glutamate 5-semialdehyde => N-Acetylornithine. N-Acetylornithine + 2-Oxoglutarate <=> N-Acetyl-L-glutamate 5-semialdehyde + L-Glutamate (R02283, EC 2.6.1.11). Catalysed by acetylornithine/N-succinyldiaminopimelate aminotransferase: Psefu_1234.
(5) N-Acetylornithine => L-Ornithine. N-Acetylornithine + H2O <=> Acetate + L-Ornithine (R00669, EC 3.5.1.16). Catalysed by acetylornithine deacetylase: Psefu_0510. Alternatively: N-Acetylornithine + L-Glutamate <=> L-Ornithine + N-Acetyl-L-glutamate (R02282, EC 2.3.1.35). Catalysed by glutamate N-acetyltransferase / amino-acid N-acetyltransferase: Psefu_3555.

Leucine biosynthesis, 2-oxoisovalerate => 2-oxoisocaproate (module M00432, complete in this genome)
(1) 3-Methyl-2-oxobutanoic acid + Acetyl-CoA => alpha-Isopropylmalate. alpha-Isopropylmalate + CoA <=> Acetyl-CoA + 3-Methyl-2-oxobutanoic acid + H2O (R01213, EC 2.3.3.13). Catalysed by 2-isopropylmalate synthase: Psefu_1086, Psefu_1409.
(2) alpha-Isopropylmalate => (2R,3S)-3-Isopropylmalate. alpha-Isopropylmalate <=> 2-Isopropylmaleate + H2O (R03968, EC 4.2.1.33). Catalysed by 3-isopropylmalate/(R)-2-methylmalate dehydratase large subunit: Psefu_1116, Psefu_3075; 3-isopropylmalate/(R)-2-methylmalate dehydratase small subunit: Psefu_1115, Psefu_3074. Then: (2R,3S)-3-Isopropylmalate <=> 2-Isopropylmaleate + H2O (R04001, EC 4.2.1.33). Catalysed by 3-isopropylmalate/(R)-2-methylmalate dehydratase large subunit: Psefu_1116, Psefu_3075; 3-isopropylmalate/(R)-2-methylmalate dehydratase small subunit: Psefu_1115, Psefu_3074.
(3) (2R,3S)-3-Isopropylmalate => 4-Methyl-2-oxopentanoate. (2R,3S)-3-Isopropylmalate + NAD+ <=> (2S)-2-Isopropyl-3-oxosuccinate + NADH + H+ (R04426, EC 1.1.1.85). Catalysed by 3-isopropylmalate dehydrogenase: Psefu_3073. Then: 4-Methyl-2-oxopentanoate + CO2 <=> (2S)-2-Isopropyl-3-oxosuccinate (R01652). Non-enzymatic.

Ectoine biosynthesis, aspartate => ectoine (module M00033, partly present)
(1) L-Aspartate => 4-Phospho-L-aspartate. ATP + L-Aspartate <=> ADP + 4-Phospho-L-aspartate (R00480, EC 2.7.2.4). Catalysed by aspartate kinase: Psefu_3125.
(2) 4-Phospho-L-aspartate => L-Aspartate 4-semialdehyde. L-Aspartate 4-semialdehyde + Orthophosphate + NADP+ <=> 4-Phospho-L-aspartate + NADPH + H+ (R02291, EC 1.2.1.11). Catalysed by aspartate-semialdehyde dehydrogenase: Psefu_3072.
(3) L-Aspartate 4-semialdehyde => L-2,4-Diaminobutanoate. L-Glutamate + L-Aspartate 4-semialdehyde <=> 2-Oxoglutarate + L-2,4-Diaminobutanoate (R06977, EC 2.6.1.76). Catalysed by diaminobutyrate-2-oxoglutarate transaminase: Psefu_2387.
(4) L-2,4-Diaminobutanoate => N(gamma)-Acetyldiaminobutyrate. Reaction R06978. No gene is listed for this step.
(5) N(gamma)-Acetyldiaminobutyrate => Ectoine. Reaction R06979. No gene is listed for this step.

Isoleucine biosynthesis, pyruvate => 2-oxobutanoate (module M00535, partly present)
(1) Pyruvate => (R)-2-Methylmalate. Reaction R07399. No gene is listed for this step.
(2) (R)-2-Methylmalate => 2-Methylmaleate. (R)-2-Methylmalate <=> 2-Methylmaleate + H2O (R03896, EC 4.2.1.35). Catalysed by 3-isopropylmalate/(R)-2-methylmalate dehydratase large subunit: Psefu_1116, Psefu_3075; 3-isopropylmalate/(R)-2-methylmalate dehydratase small subunit: Psefu_1115, Psefu_3074.
(3) 2-Methylmaleate => D-erythro-3-Methylmalate. 2-Methylmaleate + H2O <=> D-erythro-3-Methylmalate (R03898, EC 4.2.1.35). Catalysed by 3-isopropylmalate/(R)-2-methylmalate dehydratase large subunit: Psefu_1116, Psefu_3075; 3-isopropylmalate/(R)-2-methylmalate dehydratase small subunit: Psefu_1115, Psefu_3074.
(4) D-erythro-3-Methylmalate => 2-Oxobutanoate. 2-Oxobutanoate + CO2 + NADH + H+ <=> D-erythro-3-Methylmalate + NAD+ (R00994, EC 1.1.1.85). Catalysed by 3-isopropylmalate dehydrogenase: Psefu_3073.

Further reactions
2-Oxoglutarate <=> L-Glutamate. L-Alanine + 2-Oxoglutarate <=> Pyruvate + L-Glutamate (R00258, EC 2.6.1.2). Catalysed by alanine-synthesizing transaminase: Psefu_2693.
2-Oxoglutarate => Succinyl-CoA. 2-Oxoglutarate + CoA + NAD+ <=> Succinyl-CoA + CO2 + NADH + H+ (R08549, EC 1.2.1.105). Catalysed by 2-oxoglutarate dehydrogenase E1 component: Psefu_2493; dihydrolipoyl dehydrogenase: Psefu_2491; 2-oxoglutarate dehydrogenase E2 component (dihydrolipoamide succinyltransferase): Psefu_2492.
2-Oxoadipate => Glutaryl-CoA. 2-Oxoadipate + CoA + NAD+ <=> Glutaryl-CoA + CO2 + NADH + H+ (R01933, EC 1.2.1.-). Catalysed by dihydrolipoyl dehydrogenase: Psefu_2491; 2-oxoglutarate dehydrogenase E2 component (dihydrolipoamide succinyltransferase): Psefu_2492.
2-Oxoadipate <=> L-2-Aminoadipate. L-2-Aminoadipate + 2-Oxoglutarate <=> 2-Oxoadipate + L-Glutamate (R01939, EC 2.6.1.39). Catalysed by 2-aminoadipate transaminase: Psefu_2230.
Pyruvate => Acetyl-CoA. Pyruvate + CoA + NAD+ <=> Acetyl-CoA + CO2 + NADH + H+ (R00209, EC 1.2.1.104). Catalysed by pyruvate dehydrogenase E1 component: Psefu_4193; dihydrolipoyl dehydrogenase: Psefu_2491; pyruvate dehydrogenase E2 component (dihydrolipoyllysine-residue acetyltransferase): Psefu_4194.
3-Methyl-2-oxobutanoic acid => 2-Methylpropanoyl-CoA. 3-Methyl-2-oxobutanoic acid + CoA + NAD+ <=> 2-Methylpropanoyl-CoA + CO2 + NADH + H+ (R01210, EC 1.2.1.25). Catalysed by dihydrolipoyl dehydrogenase: Psefu_2491.
2-Oxobutanoate <=> (S)-2-Aminobutanoate. (S)-2-Aminobutanoate + 2-Oxoglutarate <=> 2-Oxobutanoate + L-Glutamate (R10991, EC 2.6.1.42). Catalysed by branched-chain amino acid aminotransferase: Psefu_1539.
(S)-3-Methyl-2-oxopentanoic acid => (S)-2-Methylbutanoyl-CoA. (S)-3-Methyl-2-oxopentanoic acid + CoA + NAD+ <=> (S)-2-Methylbutanoyl-CoA + CO2 + NADH + H+ (R03171, EC 1.2.1.25). Catalysed by dihydrolipoyl dehydrogenase: Psefu_2491.
alpha-Isopropylmalate => (2R,3S)-3-Isopropylmalate. (2R,3S)-3-Isopropylmalate <=> alpha-Isopropylmalate (R10170, EC 4.2.1.33). Catalysed by 3-isopropylmalate/(R)-2-methylmalate dehydratase large subunit: Psefu_1116, Psefu_3075; 3-isopropylmalate/(R)-2-methylmalate dehydratase small subunit: Psefu_1115, Psefu_3074.
(2R,3S)-3-Isopropylmalate => 4-Methyl-2-oxopentanoate. (2R,3S)-3-Isopropylmalate + NAD+ <=> 4-Methyl-2-oxopentanoate + CO2 + NADH + H+ (R10052, EC 1.1.1.85). Catalysed by 3-isopropylmalate dehydrogenase: Psefu_3073.
4-Methyl-2-oxopentanoate <=> L-Leucine. L-Leucine + 2-Oxoglutarate <=> 4-Methyl-2-oxopentanoate + L-Glutamate (R01090, EC 2.6.1.42). Catalysed by branched-chain amino acid aminotransferase: Psefu_1539.
4-Methyl-2-oxopentanoate => 3-Methylbutanoyl-CoA. 4-Methyl-2-oxopentanoate + CoA + NAD+ <=> 3-Methylbutanoyl-CoA + CO2 + NADH + H+ (R01651, EC 1.2.1.25). Catalysed by dihydrolipoyl dehydrogenase: Psefu_2491.
L-Alanine <=> Pyruvate. L-Alanine + Glyoxylate <=> Pyruvate + Glycine (R00369, EC 2.6.1.-). Catalysed by 2-aminoadipate transaminase: Psefu_2230.
2-(2'-Methylthio)ethylmalic acid <=> 3-(2'-Methylthio)ethylmalic acid (R08620, EC 4.2.1.170). Catalysed by 3-isopropylmalate/(R)-2-methylmalate dehydratase large subunit: Psefu_1116, Psefu_3075.
Links 2-Oxo-5-methylthiopentanoic acid and Homomethionine. 2-Oxo-5-methylthiopentanoic acid + L-Amino acid <=> Homomethionine + 2-Oxo acid (R08622, EC 2.6.1.-). Catalysed by branched-chain amino acid aminotransferase: Psefu_1539.
2-(3'-Methylthio)propylmalic acid <=> 3-(3'-Methylthio)propylmalic acid (R08624, EC 4.2.1.170). Catalysed by 3-isopropylmalate/(R)-2-methylmalate dehydratase large subunit: Psefu_1116, Psefu_3075.
Links 2-Oxo-6-methylthiohexanoic acid and Dihomomethionine. 2-Oxo-6-methylthiohexanoic acid + L-Amino acid <=> Dihomomethionine + 2-Oxo acid (R08626, EC 2.6.1.-). Catalysed by branched-chain amino acid aminotransferase: Psefu_1539.
2-(4'-Methylthio)butylmalic acid <=> 3-(4'-Methylthio)butylmalic acid (R08628, EC 4.2.1.170). Catalysed by 3-isopropylmalate/(R)-2-methylmalate dehydratase large subunit: Psefu_1116, Psefu_3075.
2-(5'-Methylthio)pentylmalic acid <=> 3-(5'-Methylthio)pentylmalic acid (R08634, EC 4.2.1.170). Catalysed by 3-isopropylmalate/(R)-2-methylmalate dehydratase large subunit: Psefu_1116, Psefu_3075.
2-(6'-Methylthio)hexylmalic acid <=> 3-(6'-Methylthio)hexylmalic acid (R08641, EC 4.2.1.170). Catalysed by 3-isopropylmalate/(R)-2-methylmalate dehydratase large subunit: Psefu_1116, Psefu_3075.
2-(7'-Methylthio)heptylmalic acid <=> 3-(7'-Methylthio)heptylmalic acid (R08645, EC 4.2.1.170). Catalysed by 3-isopropylmalate/(R)-2-methylmalate dehydratase large subunit: Psefu_1116, Psefu_3075.

Modules complete in this genome
Valine/isoleucine biosynthesis, pyruvate => valine / 2-oxobutanoate => isoleucine (M00019)
Ornithine biosynthesis, glutamate => ornithine (M00028)
Citrate cycle, first carbon oxidation, oxaloacetate => 2-oxoglutarate (M00010)
Citrate cycle, second carbon oxidation, 2-oxoglutarate => oxaloacetate (M00011)
Leucine biosynthesis, 2-oxoisovalerate => 2-oxoisocaproate (M00432)
Pyruvate oxidation, pyruvate => acetyl-CoA (M00307)

Related pathways
Citrate cycle (TCA cycle); Arginine biosynthesis; Alanine, aspartate and glutamate metabolism; Glycine, serine and threonine metabolism; Cysteine and methionine metabolism; Valine, leucine and isoleucine biosynthesis; Lysine biosynthesis; Lysine degradation; Pyruvate metabolism; Propanoate metabolism; Methane metabolism
